One subsystem of Model Exported from COBRA Toolbox (emilpaulitz/PCM), a genome-scale metabolic model of an organism or community that the file does not name: 5 reactions and 10 genes.

- H2O, water + Inosine 5-Monophosphate → Orthophosphate + Inosine in the chloroplast. inosine 5'-monophosphate phosphohydrolase (EC 3.1.3.5, 3.1.3.99), encoded by lcl_NC_048435.1_prot_XP_034685985.1_312 or lcl_NC_048435.1_prot_XP_034685986.1_311. Evidence and GPR from Uniprot or BRENDA
- H2O, water + Inosine → D-Ribose + Hypoxanthine in the chloroplast. inosine ribohydrolase (EC 3.2.2.1, 3.2.2.2), encoded by Potri.007G144600 or Potri.013G028500 or Potri.010G027000 or Potri.008G197400 or Potri.008G197500. Evidence and GPR from Uniprot or BRENDA
- H2O, water + NAD+ + H+, proton + Inosine 5-Monophosphate ⇌ NADH + Xanthosine 5'-phosphate in the chloroplast. IMP:NAD+ oxidoreductase (EC 1.1.1.205), no gene assigned. Evidence and GPR from Uniprot or BRENDA
- H2O, water + Xanthosine 5'-phosphate → Orthophosphate + 2 H+, proton + Xanthosine in the chloroplast. xanthosine 5'-phosphate phosphohydrolase (EC 3.1.3.5), encoded by lcl_NC_048435.1_prot_XP_034685985.1_312 or lcl_NC_048435.1_prot_XP_034685986.1_311. Evidence and GPR from Uniprot or BRENDA
- H2O, water + Adenosine 5-monophosphate + H+, proton → Ammonia + Inosine 5-Monophosphate in the chloroplast. AMP aminohydrolase (EC 3.5.4.17, 3.5.4.6), encoded by Potri.006G102000 or Potri.016G119300 or Potri.010G034800. Evidence and GPR from Uniprot or BRENDA

Genes: lcl_NC_048435.1_prot_XP_034685985.1_312, lcl_NC_048435.1_prot_XP_034685986.1_311, Potri.006G102000, Potri.016G119300, Potri.010G034800, Potri.007G144600, Potri.013G028500, Potri.010G027000, Potri.008G197400, Potri.008G197500

Subsystem: MetaCyc:adenosine nucleotides degradation I